One subsystem of combined_model (LewisLabUCSD/celegans_reconciliation), a genome-scale metabolic model of an organism or community that the file does not name: 11 reactions and 23 genes.

1. RXN909_20_n, EC 6.2.1.1
   Propionate (n-C3:0) + ATP + CoA => Diphosphate + H+ + AMP + Propanoyl-CoA  (nucleus)
   Genes: acs-19
   Evidence: PMID 16380712
   Note: proteins: MONOMER909-3055

2. PROPCOASYN_RXN_n, EC 1.3.99.3
   FADH2 + Propenoyl-CoA <=> H+ + FAD + Propanoyl-CoA  (nucleus)
   Genes: (F59F4.1) or (F25C8.1) or (F58F9.7) or (Y76B12C.6) or (C48B4.1) or (F54D5.7) or (F08A8.4) or (F08A8.3) or (F08A8.2) or (acdh-4)
   Note: proteins: F59F4.1, F25C8.1, F58F9.7, Y76B12C.6, C48B4.1, F54D5.7, F08A8.4, F08A8.3, F08A8.2, T10E9.9

3. RXN909_20_c, EC 6.2.1.1
   ATP + CoA + Propionate (n-C3:0) => H+ + AMP + Diphosphate + Propanoyl-CoA  (cytosol)
   Genes: acs-19
   Evidence: PMID 16380712
   Note: proteins: MONOMER909-3055

4. PROPCOASYN_RXN_c, EC 1.3.99.3
   FADH2 + Propenoyl-CoA <=> H+ + Propanoyl-CoA + FAD  (cytosol)
   Genes: (F59F4.1) or (F25C8.1) or (K09H11.1) or (F58F9.7) or (ivd-1) or (Y76B12C.6) or (C48B4.1) or (F54D5.7) or (acdh-8) or (acdh-9) or (F08A8.4) or (F08A8.3) or (F08A8.2) or (acdh-5) or (acdh-4)
   Note: proteins: F59F4.1, F25C8.1, K09H11.1, F58F9.7, C02B10.1, Y76B12C.6, C48B4.1, F54D5.7, K05F1.3, F28A10.6, F08A8.4, F08A8.3, F08A8.2, C37A2.3, T10E9.9

5. 3-hydroxypropionate dehydrogenase, EC 1.1.1.59
   NAD+ + 3-Hydroxypropanoate => H+ + NADH + Malonate semialdehyde  (cytosol)

6. APAT2_m, EC 2.6.1.19
   2-Oxoglutarate + beta-Alanine <=> L-Glutamate + Malonate semialdehyde  (mitochondrion)
   Genes: gta-1
   Note: proteins: K04D7.3

7. 3-hydroxyisobutyryl-CoA hydrolase, EC 3.1.2.4
   H2O + 3-Hydroxypropionyl-CoA => 3-Hydroxypropanoate + H+ + CoA  (nucleus)
   Genes: F09F7.4
   Note: proteins: MONOMER909-2960

8. PRPNCOAHYD_c, EC 4.2.1.17
   H2O + Propenoyl-CoA <=> 3-Hydroxypropionyl-CoA  (cytosol)
   Genes: ech-1
   Note: proteins: C29F3.1

9. PRPNCOAHYD_m, EC 4.2.1.17
   H2O + Propenoyl-CoA <=> 3-Hydroxypropionyl-CoA  (mitochondrion)
   Genes: ech-1
   Note: proteins: C29F3.1

10. 3-hydroxyisobutyryl-CoA hydrolase, EC 3.1.2.4
   H2O + 3-Hydroxypropionyl-CoA => CoA + H+ + 3-Hydroxypropanoate  (mitochondrion)
   Genes: F09F7.4
   Note: proteins: MONOMER909-2960

11. PROPCOASYN_RXN_m, EC 1.3.99.3
   FADH2 + Propenoyl-CoA <=> H+ + FAD + Propanoyl-CoA  (mitochondrion)
   Genes: (acdh-7) or (acdh-10) or (ivd-1) or (Y76B12C.6) or (acdh-6) or (F54D5.7) or (acdh-8) or (acdh-9) or (F08A8.4) or (acdh-5) or (acdh-3)
   Note: proteins: T25G12.5, T08G2.3, C02B10.1, Y76B12C.6, C02D5.1, F54D5.7, K05F1.3, F28A10.6, F08A8.4, C37A2.3, K06A5.6

Subsystem: beta-alanine biosynthesis II